One subsystem of Path2Models BMID000000142823, a genome-scale metabolic model of Pyrococcus sp. ST04: 52 reactions and 59 genes.
The model assigns no subsystems; reactions are grouped by the KEGG pathway of their KEGG reaction, so a group may be only a fragment of its pathway. Arrows are two-way because the pipeline did not curate directions.

- pyruvate + ATP ⇌ H(+) + ADP + phosphoenolpyruvate in the intracellular. ATP:pyruvate 2-O-phosphotransferase (EC 2.7.1.40), encoded by pyk [Py04_1124] or ndk [Py04_0843] or ppsA [Py04_0173].
- H(+) + pyruvate + GTP ⇌ H(+) + GDP(2-) + phosphoenolpyruvate in the intracellular. GTP:pyruvate 2-O-phosphotransferase (EC 2.7.1.40), encoded by pyk [Py04_1124] or ndk [Py04_0843].
- thioredoxin + GDP(2-) ⇌ thioredoxin disulfide + H2O + dGDP in the intracellular. 2'-Deoxyguanosine 5'-diphosphate:oxidized-thioredoxin 2'-oxidoreductase (EC 1.17.4.1), encoded by PY04_RS02680 [Py04_0515].
- H(+) + ATP + dGDP ⇌ dGTP(3-) + ADP in the intracellular. ATP:dGDP phosphotransferase (EC 2.7.4.6), encoded by ndk [Py04_0843] or pyk [Py04_1124].
- thioredoxin + GTP ⇌ thioredoxin disulfide + H2O + dGTP(3-) in the intracellular. 2'-Deoxyguanosine 5'-triphosphate:oxydized-thioredoxin 2'-oxidoreductase (EC 1.17.4.2), encoded by PY04_RS00440 [Py04_0081].
- diphosphate(3-) + DNA ⇌ dGTP(3-) + DNA in the intracellular. Deoxyguanosine 5'-triphosphate:DNA deoxynucleotidyltransferase (DNA-directed) (EC 2.7.7.7), encoded by PY04_RS01250 [Py04_0237] or PY04_RS01255 [Py04_0238] or priL [Py04_0264] or PY04_RS01925 [Py04_0368].
- H2O + dGTP(3-) ⇌ H(+) + diphosphate(3-) + dGMP(2-) in the intracellular. 2'-Deoxyguanosine 5'-triphosphate diphosphohydrolase (EC 3.5.4.25, 3.6.1.-, 3.6.1.19, 3.6.1.23, 3.6.1.55, 3.6.1.56), encoded by PY04_RS02075 [Py04_0397].
- H2O + L-glutamine zwitterion + 5-phosphoribosyl diphosphate ⇌ diphosphate(3-) + 5-phosphonato-D-ribosylaminium(1-) + L-glutamate in the intracellular. 5-phosphoribosylamine:diphosphate phospho-alpha-D-ribosyltransferase (glutamate-amidating) (EC 2.4.2.14), encoded by purF [Py04_0306].
- H2O + 5'-xanthylate(2-) + ATP + L-glutamine zwitterion ⇌ 2 H(+) + diphosphate(3-) + GMP(3-) + AMP + L-glutamate in the intracellular. Xanthosine-5'-phosphate:L-glutamine amido-ligase (AMP-forming) (EC 6.3.4.1, 6.3.5.2), encoded by guaA [Py04_1239] or PY04_RS06475 [Py04_1240].
- H2O + ATP + L-glutamine zwitterion + N(2)-formyl-N(1)-(5-phospho-D-ribosyl)glycinamide(2-) ⇌ H(+) + 2-(Formamido)-N1-(5-prime-phosphoribosyl)acetamidine + ADP + L-glutamate + phosphate in the intracellular. 5'-Phosphoribosylformylglycinamide:L-glutamine amido-ligase (ADP-forming) (EC 6.3.5.3), encoded by purS [Py04_0351] or purQ [Py04_0352] or purL [Py04_0353].
- H(+) + ATP + 2-(Formamido)-N1-(5-prime-phosphoribosyl)acetamidine ⇌ H(+) + 5-amino-1-(5-phosphonato-D-ribosyl)imidazol-3-ium + ADP + phosphate in the intracellular. 2-(Formamido)-N1-(5-phosphoribosyl)acetamidine cyclo-ligase (ADP-forming) (EC 6.3.3.1), encoded by purM [Py04_0513].
- 2 H(+) + 5-carboxylatoamino-1-(5-O-phosphonato-D-ribosyl)imidazole(3-) + ADP + phosphate ⇌ ATP + 5-amino-1-(5-phosphonato-D-ribosyl)imidazol-3-ium + bicarbonate in the intracellular. 5-amino-1-(5-phospho-D-ribosyl)imidazole:carbon-dioxide ligase (ADP-forming) (EC 6.3.4.18), encoded by PY04_RS02655 [Py04_0510].
- 2 H(+) + diphosphate(3-) + GMP(3-) + AMP ⇌ NH4(+) + 5'-xanthylate(2-) + ATP in the intracellular. Xanthosine-5'-phosphate:ammonia ligase (AMP-forming) (EC 6.3.4.1, 6.3.5.2), encoded by guaA [Py04_1239] or PY04_RS06475 [Py04_1240].
- 2 H(+) + carbamoyl phosphate(2-) + ADP ⇌ CO(2) + NH4(+) + ATP in the intracellular. ATP:carbamate phosphotransferase (EC 2.7.2.2), encoded by arcC [Py04_0751].
- H(+) + NADH(2-) + 5'-xanthylate(2-) ⇌ IMP(2-) + H2O + NAD(+) in the intracellular. IMP:NAD+ oxidoreductase (EC 1.1.1.205), encoded by guaB [Py04_0435].
- H(+) + IMP(2-) + L-aspartate(1-) + GTP ⇌ 2 H(+) + GDP(2-) + N(6)-(1,2-dicarboxylatoethyl)-AMP(4-) + phosphate in the intracellular. IMP:L-aspartate ligase (GDP-forming) (EC 6.3.4.4), encoded by PY04_RS03275 [Py04_0626].
- AMP + fumarate(2-) ⇌ N(6)-(1,2-dicarboxylatoethyl)-AMP(4-) in the intracellular. N6-(1,2-dicarboxyethyl)AMP AMP-lyase (fumarate-forming) (EC 4.3.2.2), encoded by purB [Py04_0766].
- H(+) + GTP + ADP ⇌ ATP + GDP(2-) in the intracellular. ATP:GDP phosphotransferase (EC 2.7.4.6, 2.7.4.8), encoded by ndk [Py04_0843] or pyk [Py04_1124].
- H2O + ITP(3-) ⇌ H(+) + diphosphate(3-) + IMP(2-) in the intracellular. Inosine 5'-triphosphate pyrophosphohydrolase (EC 3.6.1.-, 3.6.1.19, 3.6.1.8), encoded by PY04_RS02075 [Py04_0397].
- ATP ⇌ diphosphate(3-) + 3',5'-cyclic AMP(1-) in the intracellular. ATP diphosphate-lyase (cyclizing; 3',5'-cyclic-AMP-forming) (EC 4.6.1.1), encoded by cyaB [Py04_1050] or cyaB [Py04_1745].
- ATP + A 3'-phosphopolynucleotide ⇌ diphosphate(3-) + A 3'-phosphopolynucleotide in the intracellular. ATP:polynucleotide adenylyltransferase (EC 2.7.7.19, 2.7.7.48, 2.7.7.6), encoded by PY04_RS00205 [Py04_0038] or PY04_RS00620 [Py04_0116] or spt4 [Py04_0406] or PY04_RS02125 [Py04_0407] or PY04_RS04980 [Py04_0953] or rpoA2 [Py04_1438] or PY04_RS07535 [Py04_1439] or PY04_RS07540 [Py04_1440] or PY04_RS07545 [Py04_1441] or PY04_RS07965 [Py04_1523] or PY04_RS07975 [Py04_1524] or PY04_RS08000 [Py04_1528] or PY04_RS05730 [Py04_1096].
- A 3'-phosphopolynucleotide + GTP ⇌ diphosphate(3-) + A 3'-phosphopolynucleotide in the intracellular. GTP:RNA guanylyltransferase (DNA-directed) (EC 2.7.7.48, 2.7.7.6), encoded by PY04_RS00205 [Py04_0038] or PY04_RS00620 [Py04_0116] or spt4 [Py04_0406] or PY04_RS02125 [Py04_0407] or PY04_RS04980 [Py04_0953] or rpoA2 [Py04_1438] or PY04_RS07535 [Py04_1439] or PY04_RS07540 [Py04_1440] or PY04_RS07545 [Py04_1441] or PY04_RS07965 [Py04_1523] or PY04_RS07975 [Py04_1524] or PY04_RS08000 [Py04_1528] or PY04_RS05730 [Py04_1096].
- diphosphate(3-) + DNA ⇌ dATP + DNA in the intracellular. Deoxyadenosine 5'-triphosphate:DNA deoxynucleotidyltransferase (DNA-directed) (EC 2.7.7.7), encoded by PY04_RS01250 [Py04_0237] or PY04_RS01255 [Py04_0238] or priL [Py04_0264] or PY04_RS01925 [Py04_0368].
- thioredoxin + ATP ⇌ thioredoxin disulfide + H2O + dATP in the intracellular. 2'-Deoxyadenosine 5'-triphosphate:oxydized-thioredoxin 2'-oxidoreductase (EC 1.17.4.2), encoded by PY04_RS00440 [Py04_0081].
- ATP + dADP ⇌ dATP + ADP in the intracellular. ATP:dADP phosphotransferase (EC 2.7.4.6), encoded by ndk [Py04_0843] or pyk [Py04_1124].
- pyruvate + dATP ⇌ H(+) + dADP + phosphoenolpyruvate in the intracellular. dATP:pyruvate 2-O-phosphotransferase (EC 2.7.1.40), encoded by pyk [Py04_1124] or ndk [Py04_0843].
- thioredoxin + ADP ⇌ thioredoxin disulfide + H2O + dADP in the intracellular. 2'-Deoxyadenosine 5'-diphosphate:oxidized-thioredoxin 2'-oxidoreductase (EC 1.17.4.1), encoded by PY04_RS02680 [Py04_0515].
- dADP + ADP ⇌ ATP + dAMP in the intracellular. ATP:dAMP phosphotransferase (EC 2.7.4.11, 2.7.4.3), encoded by PY04_RS06105 [Py04_1169] or PY04_RS08795 [Py04_1682].
- pyruvate + dGTP(3-) ⇌ H(+) + dGDP + phosphoenolpyruvate in the intracellular. dGTP:pyruvate 2-O-phosphotransferase (EC 2.7.1.40), encoded by pyk [Py04_1124] or ndk [Py04_0843].
- adenine + 5-phosphoribosyl diphosphate ⇌ diphosphate(3-) + AMP in the intracellular. AMP:diphosphate phospho-D-ribosyltransferase (EC 2.4.2.7, 2.4.2.8), encoded by PY04_RS08290 [Py04_1582].
- H(+) + ATP + sulfate ⇌ diphosphate(3-) + adenosine 5'-phosphosulfate in the intracellular. ATP:sulfate adenylyltransferase (EC 2.7.7.4), encoded by sat [Py04_0470].
- H(+) + 3'-phosphoadenosine-5'-phosphosulfate + ADP ⇌ adenosine 5'-phosphosulfate + ATP in the intracellular. ATP:adenylylsulfate 3'-phosphotransferase (EC 2.7.1.25), encoded by cysC [Py04_0466] or cysC [Py04_0494].
- H2O + GTP ⇌ H(+) + diphosphate(3-) + GMP(3-) in the intracellular. GTP diphosphohydrolase (diphosphate-forming) (EC 3.5.4.25, 3.6.1.19, 3.6.1.55, 3.6.1.8, 3.6.1.9), encoded by PY04_RS02075 [Py04_0397].
- guanine + 5-phosphoribosyl diphosphate ⇌ diphosphate(3-) + GMP(3-) in the intracellular. GMP:diphosphate 5-phospho-alpha-D-ribosyltransferase (EC 2.4.2.22, 2.4.2.7, 2.4.2.8), encoded by PY04_RS08290 [Py04_1582].
- H(+) + diphosphate(3-) + 5'-xanthylate(2-) ⇌ XTP(3-) + H2O in the intracellular. XTP pyrophosphohydrolase (EC 3.6.1.-, 3.6.1.19), encoded by PY04_RS02075 [Py04_0397].
- dITP + H2O ⇌ H(+) + diphosphate(3-) + dIMP in the intracellular. 2'-Deoxyinosine-5'-triphosphate pyrophosphohydrolase (EC 3.6.1.-, 3.6.1.19), encoded by PY04_RS02075 [Py04_0397].
- diphosphate(3-) + 3',5'-cyclic GMP(1-) ⇌ GTP in the intracellular. GTP diphosphate-lyase (cyclizing; 3',5'-cyclic-GMP-forming) (EC 4.6.1.1, 4.6.1.2), encoded by cyaB [Py04_1050] or cyaB [Py04_1745].
- 5-phosphoribosyl diphosphate + 5-amino-4-imidazolecarboxyamide ⇌ diphosphate(3-) + 5-amino-1-(5-phospho-D-ribosyl)imidazole-4-carboxamide(2-) in the intracellular. 1-(5'-Phosphoribosyl)-5-amino-4-imidazolecarboxamide:pyrophosphate phosphoribosyltransferase (EC 2.4.2.7), encoded by PY04_RS08290 [Py04_1582].
- (2S)-2-[5-amino-1-(5-O-phosphonato-beta-D-ribosyl)imidazole-4-carboxamido]succinate ⇌ 5-amino-1-(5-phospho-D-ribosyl)imidazole-4-carboxamide(2-) + fumarate(2-) in the intracellular. 1-(5'-Phosphoribosyl)-5-amino-4-(N-succinocarboxamide)-imidazole AMP-lyase (EC 4.3.2.2), encoded by purB [Py04_0766].
- ATP + 5-amino-1-(5-phospho-D-ribosyl)imidazole-4-carboxamide(2-) + formate ⇌ 5-formamido-1-(5-phospho-D-ribosyl)imidazole-4-carboxamide(2-) + ADP + phosphate in the intracellular. 5-formaminoimidazole-4-carboxamide-1-beta-D-ribofuranosyl 5'-monophosphate synthetase (EC 6.3.4.-), encoded by PY04_RS02635 [Py04_0506] or PY04_RS06465 [Py04_1238].
- 10-formyltetrahydrofolate(2-) + 5-amino-1-(5-phospho-D-ribosyl)imidazole-4-carboxamide(2-) ⇌ 5-formamido-1-(5-phospho-D-ribosyl)imidazole-4-carboxamide(2-) + (6S)-5,6,7,8-tetrahydrofolate in the intracellular. 10-Formyltetrahydrofolate:5'-phosphoribosyl-5-amino-4-imidazolecarboxamide formyltransferase (EC 2.1.2.3), encoded by PY04_RS02635 [Py04_0506] or PY04_RS06465 [Py04_1238] or purT [Py04_0512].
- H(+) + N(2)-formyl-N(1)-(5-phospho-D-ribosyl)glycinamide(2-) + (6S)-5,6,7,8-tetrahydrofolate ⇌ 10-formyltetrahydrofolate(2-) + N(1)-(5-phospho-D-ribosyl)glycinamide(1-) in the intracellular. 10-Formyltetrahydrofolate:5'-phosphoribosylglycinamide formyltransferase (EC 2.1.2.2), encoded by purT [Py04_0512].
- H(+) + N(1)-(5-phospho-D-ribosyl)glycinamide(1-) + ADP + phosphate ⇌ glycine + ATP + 5-phosphonato-D-ribosylaminium(1-) in the intracellular. 5-Phospho-D-ribosylamine:glycine ligase (ADP-forming) (EC 6.3.4.13), encoded by purD [Py04_0507].
- H(+) + AMP + 5-phosphoribosyl diphosphate ⇌ ATP + D-ribose 5-phosphate in the intracellular. ATP:D-ribose-5-phosphate diphosphotransferase (EC 2.7.6.1), encoded by PY04_RS02040 [Py04_0390].
- alpha-D-ribose 1-phosphate(2-) ⇌ D-ribose 5-phosphate in the intracellular. D-Ribose 1,5-phosphomutase (EC 5.4.2.2, 5.4.2.7), encoded by glmM [Py04_0858].
- H(+) + (2S)-2-[5-amino-1-(5-O-phosphonato-beta-D-ribosyl)imidazole-4-carboxamido]succinate + ADP + phosphate ⇌ ATP + L-aspartate(1-) + 5-amino-1-(5-phosphonato-D-ribosyl)imidazole-4-carboxylate in the intracellular. 1-(5-Phosphoribosyl)-5-amino-4-carboxyimidazole:L-aspartate ligase (ADP-forming) (EC 6.3.2.6), encoded by purC [Py04_0305].
- 5-amino-1-(5-phosphonato-D-ribosyl)imidazole-4-carboxylate ⇌ 5-carboxylatoamino-1-(5-O-phosphonato-D-ribosyl)imidazole(3-) in the intracellular. 5-carboxyamino-1-(5-phospho-D-ribosyl)imidazole carboxymutase (EC 5.4.99.18), encoded by purE [Py04_0511].
- ATP + ADP ⇌ ATP + ADP in the intracellular. ATP:ADP phosphatransferase (EC 2.4.2.12, 2.7.4.6, 3.6.4.10), encoded by ndk [Py04_0843] or pyk [Py04_1124].
- AMP + ATP ⇌ 2 ADP in the intracellular. ATP:AMP phosphotransferase (EC 2.7.4.3), encoded by PY04_RS06105 [Py04_1169] or PY04_RS08795 [Py04_1682].
- H(+) + ATP + IDP ⇌ ITP(3-) + ADP in the intracellular. ATP:IDP phosphotransferase (EC 2.7.4.6), encoded by ndk [Py04_0843].
- dIDP + ATP ⇌ dITP + ADP in the intracellular. ATP:dIDP phosphotransferase (EC 2.7.4.6), encoded by ndk [Py04_0843].
- H2O + ATP ⇌ H(+) + ADP + phosphate in the intracellular. ATP phosphohydrolase (EC 3.6.3.6), encoded by PY04_RS03570 [Py04_0684] or PY04_RS01720 [Py04_0327] or PY04_RS01725 [Py04_0328] or PY04_RS01730 [Py04_0329] or PY04_RS01735 [Py04_0330] or PY04_RS01740 [Py04_0331] or PY04_RS01745 [Py04_0332] or PY04_RS01750 [Py04_0333] or PY04_RS01755 [Py04_0334] or PY04_RS01760 [Py04_0335].

Subsystem: Purine metabolism